AGORA2 Leptotrichia wadei DSM 19758: Starch and sucrose metabolism
Organism: Leptotrichia wadei DSM 19758
12 reactions and 9 genes.
Reactions are grouped by the subsystem they have in other AGORA2 strains.

1. Amylomaltase (maltotriose) (AMALT1), EC 2.4.1.25
   Maltose + maltotriose => D-glucose + Maltotetraose  (cytoplasm)
   Genes: B055_RS0100795

2. beta-glucosidase (methyl-alpha-D-glucoside) (MADGBG), EC 3.2.1.21
   H2O + alpha-Methyl-D-glucoside <=> D-glucose + methanol  (cytoplasm)
   Genes: B055_RS0103930

3. beta-glucosidase (MBDGBG), EC 3.2.1.21
   H2O + beta-Methylglucoside <=> D-glucose + methanol  (cytoplasm)
   Genes: B055_RS0103930

4. Amylomaltase (maltotetraose) (AMALT2), EC 2.4.1.25
   Maltose + Maltotetraose => D-glucose + maltopentaose  (cytoplasm)
   Genes: B055_RS0100795

5. Amylomaltase (maltopentaose) (AMALT3), EC 2.4.1.25
   Maltose + maltopentaose => D-glucose + Maltohexaose  (cytoplasm)
   Genes: B055_RS0100795

6. Amylomaltase (maltohexaose) (AMALT4), EC 2.4.1.25
   Maltose + Maltohexaose => D-glucose + maltoheptaose  (cytoplasm)
   Genes: B055_RS0100795

7. 1,4-beta-D-Glucan glucohydrolase (BGLA), EC 3.2.1.21
   cellobiose + H2O => 2 D-glucose  (cytoplasm)
   Genes: B055_RS0103930

8. beta-fructofuranosidase (FFSD), EC 3.2.1.26
   H2O + Sucrose 6-phosphate => D-Fructose + D-Glucose 6-phosphate  (cytoplasm)
   Genes: B055_RS0102550

9. glycogen synthase (ADPGlc) (GLCS1), EC 2.4.1.21
   ADP alpha-D-glucoside(2-) => ADP + Glycogen + H+  (cytoplasm)
   Genes: B055_RS0103585 or B055_RS0109335

10. glycogen phosphorylase (GLCP)
   Glycogen + phosphate => D-Glucose 1-phosphate  (cytoplasm)
   Genes: B055_RS0107235 or B055_RS0109400

11. maltose-6-phosphate hydrolase (MALT6PH), EC 3.2.1.122
   H2O + Maltose 6-phosphate => D-Glucose 6-phosphate + D-glucose  (cytoplasm)
   Genes: B055_RS0110025

12. trehalose-6-phosphate hydrolase (TRE6PH), EC 3.2.1.93
   H2O + alpha,alpha-Trehalose 6-phosphate => D-Glucose 6-phosphate + D-glucose  (cytoplasm)
   Genes: B055_RS0107510